Halomonas_elongata_ModelV2 (EnuhBlaise/Halomonas-elongata-Genome-Scale-Model): Glyoxylate and dicarboxylate metabolism
Organism: Halomonas elongata
3 reactions and 8 genes.
The model file names no subsystems; reactions are grouped by the subsystem or pathway that their identifiers have in BiGG, VMH, KEGG or MetaCyc, so a group may be only a fragment of its pathway.

- Glycolate + O2 → Glyoxylate + Hydrogen peroxide in the cytosol. Glycolate oxidase (EC 1.1.3.15), encoded by fig_6666666_879901_peg_3618 or (fig_6666666_879901_peg_1182 and fig_6666666_879901_peg_1183 and fig_6666666_879901_peg_1184).
- Glyoxylate + H2O + NAD+ → 2 H+ + NADH + Oxalate in the cytosol. Glyoxylate oxidase, encoded by fig_6666666_879901_peg_1438 or fig_6666666_879901_peg_3013 or fig_6666666_879901_peg_957.
- Glyoxylate + L-Serine ⇌ Glycine + Hydroxypyruvate in the cytosol. Serine-glyoxilate aminotransferase (EC 2.6.1.45), encoded by fig_6666666_879901_peg_2223.

Genes: fig_6666666_879901_peg_1438, fig_6666666_879901_peg_3013, fig_6666666_879901_peg_957, fig_6666666_879901_peg_3618, fig_6666666_879901_peg_1182, fig_6666666_879901_peg_1183, fig_6666666_879901_peg_1184, fig_6666666_879901_peg_2223